One subsystem of AGORA 1.03 Campylobacter upsaliensis JV21, a genome-scale metabolic model of Campylobacter upsaliensis JV21: 7 reactions and 13 genes.

1. Alanine Racemase, EC 5.1.1.1
   L-alanine ⇌ D-alanine  (cytosol)
   Genes: 888826.3.peg.592

2. D-alanine--D-alanine ligase (EC 6.3.2.4)
   2 D-alanine + ATP → ADP + D-Alanyl-D-alanine + H+ + phosphate  (cytosol)
   Genes: 888826.3.peg.72

3. L-Asparagine Amidohydrolase / Cyanoamino Acid Metabolism / Nitrogen Metabolism Ec:3.5.1.1 Ec:3.5.1.38
   L-asparagine + H2O → L-aspartate(1-) + Ammonium  (cytosol)
   Genes: 888826.3.peg.1501 or 888826.3.peg.1502

4. argininosuccinate synthase, reversible
   L-aspartate(1-) + ATP + L-citrulline ⇌ AMP + N(omega)-(L-Arginino)succinate + H+ + Diphosphate  (cytosol)
   Genes: 888826.3.peg.451

5. Argininosuccinate Lyase, EC 4.3.2.1
   N(omega)-(L-Arginino)succinate ⇌ L-argininium(1+) + Fumarate  (cytosol)
   Genes: 888826.3.peg.122 or 888826.3.peg.1282 or 888826.3.peg.3 or 888826.3.peg.4 or 888826.3.peg.416

6. L-aspartase, EC 4.3.1.1
   L-aspartate(1-) → Fumarate + Ammonium  (cytosol)
   Genes: 888826.3.peg.18

7. Aspartate Transaminase, EC 2.6.1.1
   2-Oxoglutarate + L-aspartate(1-) ⇌ L-glutamate(1-) + Oxaloacetate  (cytosol)
   Genes: 888826.3.peg.1579 or 888826.3.peg.244

Genes: 888826.3.peg.72, 888826.3.peg.592, 888826.3.peg.122, 888826.3.peg.1282, 888826.3.peg.3, 888826.3.peg.4, 888826.3.peg.416, 888826.3.peg.451, 888826.3.peg.18, 888826.3.peg.1579, 888826.3.peg.244, 888826.3.peg.1501, 888826.3.peg.1502

Subsystem: Alanine and aspartate metabolism